Model Exported from COBRA Toolbox (emilpaulitz/PCM): Metabolism of xenobiotics by cytochrome P450
Organism: an organism or community that the file does not name
38 reactions and 4 genes.

- Glutathione + H+, proton + (1R,2S)-Naphthalene 1,2-oxide → (1R)-Hydroxy-(2R)-glutathionyl-1,2-dihydronaphthalene in the chloroplast. (1R)-hydroxy-(2R)-glutathionyl-1,2-dihydronaphthalene glutathione-lyase (epoxide-forming), encoded by ATAre_1_2G45780. Imported from aragem model, gpr from Uniprot
- Glutathione + H+, proton + (1R,2S)-Naphthalene 1,2-oxide → (1R)-Hydroxy-(2R)-glutathionyl-1,2-dihydronaphthalene in the chloroplast. (1R)-hydroxy-(2R)-glutathionyl-1,2-dihydronaphthalene glutathione-lyase (epoxide-forming), encoded by ATAre_1_3G50080. Imported from aragem model, gpr from Uniprot
- Glutathione + H+, proton + (1S,2R)-Naphthalene 1,2-oxide → (1R)-Glutathionyl-(2R)-hydroxy-1,2-dihydronaphthalene in the chloroplast. (1R)-glutathionyl-(2R)-hydroxy-1,2-dihydronaphthalene glutathione-lyase (epoxide-forming), encoded by ATAre_1_2G45780. Imported from aragem model, gpr from Uniprot
- Glutathione + H+, proton + (1S,2R)-Naphthalene 1,2-oxide → (1R)-Glutathionyl-(2R)-hydroxy-1,2-dihydronaphthalene in the chloroplast. (1R)-glutathionyl-(2R)-hydroxy-1,2-dihydronaphthalene glutathione-lyase (epoxide-forming), encoded by ATAre_1_3G50080. Imported from aragem model, gpr from Uniprot
- Glutathione + H+, proton + (1S,2R)-Naphthalene 1,2-oxide → (1S)-Hydroxy-(2S)-glutathionyl-1,2-dihydronaphthalene in the chloroplast. (1S)-hydroxy-(2S)-glutathionyl-1,2-dihydronaphthalene glutathione-lyase (epoxide-forming), encoded by ATAre_1_2G45780. Imported from aragem model, gpr from Uniprot
- Glutathione + H+, proton + (1S,2R)-Naphthalene 1,2-oxide → (1S)-Hydroxy-(2S)-glutathionyl-1,2-dihydronaphthalene in the chloroplast. (1S)-hydroxy-(2S)-glutathionyl-1,2-dihydronaphthalene glutathione-lyase (epoxide-forming), encoded by ATAre_1_3G50080. Imported from aragem model, gpr from Uniprot
- Glutathione + H+, proton + 1-Nitronaphthalene-7,8-oxide → 1-Nitro-7-hydroxy-8-glutathionyl-7,8-dihydronaphthalene in the chloroplast. 1-nitro-7-hydroxy-8-glutathionyl-7,8-dihydronaphthalene glutathione-lyase (epoxide-forming), encoded by ATAre_1_2G45780. Imported from aragem model, gpr from Uniprot
- Glutathione + H+, proton + 1-Nitronaphthalene-7,8-oxide → 1-Nitro-7-hydroxy-8-glutathionyl-7,8-dihydronaphthalene in the chloroplast. 1-nitro-7-hydroxy-8-glutathionyl-7,8-dihydronaphthalene glutathione-lyase (epoxide-forming), encoded by ATAre_1_3G50080. Imported from aragem model, gpr from Uniprot
- Glutathione + H+, proton + 1-Nitronaphthalene-7,8-oxide → 1-Nitro-7-glutathionyl-8-hydroxy-7,8-dihydronaphthalene in the chloroplast. 1-nitro-7-glutathionyl-8-hydroxy-7,8-dihydronaphthalene glutathione-lyase (epoxide-forming), encoded by ATAre_1_2G45780. Imported from aragem model, gpr from Uniprot
- Glutathione + H+, proton + 1-Nitronaphthalene-7,8-oxide → 1-Nitro-7-glutathionyl-8-hydroxy-7,8-dihydronaphthalene in the chloroplast. 1-nitro-7-glutathionyl-8-hydroxy-7,8-dihydronaphthalene glutathione-lyase (epoxide-forming), encoded by ATAre_1_3G50080. Imported from aragem model, gpr from Uniprot
- Glutathione + H+, proton + 1-Nitronaphthalene-5,6-oxide → 1-Nitro-5-hydroxy-6-glutathionyl-5,6-dihydronaphthalene in the chloroplast. 1-nitro-5-hydroxy-6-glutathionyl-5,6-dihydronaphthalene glutathione-lyase (epoxide-forming), encoded by ATAre_1_2G45780. Imported from aragem model, gpr from Uniprot
- Glutathione + H+, proton + 1-Nitronaphthalene-5,6-oxide → 1-Nitro-5-hydroxy-6-glutathionyl-5,6-dihydronaphthalene in the chloroplast. 1-nitro-5-hydroxy-6-glutathionyl-5,6-dihydronaphthalene glutathione-lyase (epoxide-forming), encoded by ATAre_1_3G50080. Imported from aragem model, gpr from Uniprot
- Glutathione + H+, proton + 1-Nitronaphthalene-5,6-oxide → 1-Nitro-5-glutathionyl-6-hydroxy-5,6-dihydronaphthalene in the chloroplast. 1-nitro-5-glutathionyl-6-hydroxy-5,6-dihydronaphthalene glutathione-lyase (epoxide-forming), encoded by ATAre_1_2G45780. Imported from aragem model, gpr from Uniprot
- Glutathione + H+, proton + 1-Nitronaphthalene-5,6-oxide → 1-Nitro-5-glutathionyl-6-hydroxy-5,6-dihydronaphthalene in the chloroplast. 1-nitro-5-glutathionyl-6-hydroxy-5,6-dihydronaphthalene glutathione-lyase (epoxide-forming), encoded by ATAre_1_3G50080. Imported from aragem model, gpr from Uniprot
- Glutathione + H+, proton + Bromobenzene-3,4-oxide → 3,4-Dihydro-3-hydroxy-4-S-glutathionyl bromobenzene in the chloroplast. 3,4-dihydro-3-hydroxy-4-S-glutathionyl bromobenzene glutathione-lyase (epoxide-forming), encoded by ATAre_1_2G45780. Imported from aragem model, gpr from Uniprot
- Glutathione + H+, proton + Bromobenzene-3,4-oxide → 3,4-Dihydro-3-hydroxy-4-S-glutathionyl bromobenzene in the chloroplast. 3,4-dihydro-3-hydroxy-4-S-glutathionyl bromobenzene glutathione-lyase (epoxide-forming), encoded by ATAre_1_3G50080. Imported from aragem model, gpr from Uniprot
- Glutathione + H+, proton + Bromobenzene-2,3-oxide → 2,3-Dihydro-2-S-glutathionyl-3-hydroxy bromobenzene in the chloroplast. 2,3-dihydro-2-S-glutathionyl-3-hydroxy bromobenzene glutathione-lyase (epoxide-forming), encoded by ATAre_1_2G45780. Imported from aragem model, gpr from Uniprot
- Glutathione + H+, proton + Bromobenzene-2,3-oxide → 2,3-Dihydro-2-S-glutathionyl-3-hydroxy bromobenzene in the chloroplast. 2,3-dihydro-2-S-glutathionyl-3-hydroxy bromobenzene glutathione-lyase (epoxide-forming), encoded by ATAre_1_3G50080. Imported from aragem model, gpr from Uniprot
- Glutathione + H+, proton + Benzo[a]pyrene-4,5-oxide → 4,5-Dihydro-4-hydroxy-5-S-glutathionyl-benzo[a]pyrene in the chloroplast. 4,5-dihydro-4-hydroxy-5-S-glutathionyl-benzo[a]pyrene glutathione-lyase (epoxide-forming), encoded by ATAre_1_2G45780. Imported from aragem model, gpr from Uniprot
- Glutathione + H+, proton + Benzo[a]pyrene-4,5-oxide → 4,5-Dihydro-4-hydroxy-5-S-glutathionyl-benzo[a]pyrene in the chloroplast. 4,5-dihydro-4-hydroxy-5-S-glutathionyl-benzo[a]pyrene glutathione-lyase (epoxide-forming), encoded by ATAre_1_3G50080. Imported from aragem model, gpr from Uniprot
- Glutathione + H+, proton + 2,2-Dichloroacetaldehyde → S-(2,2-Dichloro-1-hydroxy)ethyl glutathione in the chloroplast. S-(2,2-dichloro-1-hydroxy)ethyl-glutathione 2,2-dichloroacetaldehyde-lyase (glutathione-forming), encoded by ATAre_1_2G45780. Imported from aragem model, gpr from Uniprot
- Glutathione + H+, proton + 2,2-Dichloroacetaldehyde → S-(2,2-Dichloro-1-hydroxy)ethyl glutathione in the chloroplast. S-(2,2-dichloro-1-hydroxy)ethyl-glutathione 2,2-dichloroacetaldehyde-lyase (glutathione-forming), encoded by ATAre_1_3G50080. Imported from aragem model, gpr from Uniprot
- Glutathione + H+, proton + 1,1-Dichloroethylene epoxide → Hydrochloric acid + 2-(S-Glutathionyl)acetyl chloride in the chloroplast. 1,1-dichloroethylene-epoxide:glutathione S-(chloroepoxyethyl)transferase [2-(S-glutathionyl)acetyl-chloride-forming], encoded by ATAre_1_2G45780. Imported from aragem model, gpr from Uniprot
- Glutathione + H+, proton + 2-(S-Glutathionyl)acetyl chloride → Hydrochloric acid + 2-(S-Glutathionyl)acetyl glutathione in the chloroplast. 2-(S-glutathionyl)acetyl-chloride:glutathione 2-(S-glutathionyl)acetyltransferase, encoded by ATAre_1_2G45780. Imported from aragem model, gpr from Uniprot
- Glutathione + H+, proton + 2-(S-Glutathionyl)acetyl chloride → Hydrochloric acid + 2-(S-Glutathionyl)acetyl glutathione in the chloroplast. 2-(S-glutathionyl)acetyl-chloride:glutathione 2-(S-glutathionyl)acetyltransferase, encoded by ATAre_1_3G50080. Imported from aragem model, gpr from Uniprot
- Glutathione + H+, proton + 1,1-Dichloroethylene epoxide → Hydrochloric acid + 2-(S-Glutathionyl)acetyl chloride in the chloroplast. 1,1-dichloroethylene-epoxide:glutathione S-(chloroepoxyethyl)transferase [2-(S-glutathionyl)acetyl-chloride-forming], encoded by ATAre_1_3G50080. Imported from aragem model, gpr from Uniprot
- Glutathione + H+, proton + Chloroacetyl chloride → Hydrochloric acid + S-(2-Chloroacetyl)glutathione in the chloroplast. chloroacetyl-chloride:glutathione S-chloroacetyltransferase, encoded by ATAre_1_2G45780. Imported from aragem model, gpr from Uniprot
- Glutathione + H+, proton + Chloroacetyl chloride → Hydrochloric acid + S-(2-Chloroacetyl)glutathione in the chloroplast. chloroacetyl-chloride:glutathione S-chloroacetyltransferase, encoded by ATAre_1_3G50080. Imported from aragem model, gpr from Uniprot
- Glutathione + H+, proton + Trichloroethene → Hydrochloric acid + S-(1,2-Dichlorovinyl)glutathione in the chloroplast. trichloroethene:glutathione S-(1,2-dichlorovinyl)transferase, encoded by ATAre_1_2G45780. Imported from aragem model, gpr from Uniprot
- Glutathione + H+, proton + Trichloroethene → Hydrochloric acid + S-(1,2-Dichlorovinyl)glutathione in the chloroplast. trichloroethene:glutathione S-(1,2-dichlorovinyl)transferase, encoded by ATAre_1_3G50080. Imported from aragem model, gpr from Uniprot
- NADPH + O2, oxygen + H+, proton + 1,2-Dibromoethane → H2O, water + NADP+ + Hydrobromic acid + 2-Bromoacetaldehyde in the chloroplast. 1,2-dibromoethane,NADPH:oxygen oxidoreductase (RH-hydroxylating or -epoxidizing), encoded by ATAre_1_2G25410. Imported from aragem model, gpr from Uniprot
- Glutathione + H+, proton + 2-Bromoacetaldehyde → Hydrobromic acid + S-(Formylmethyl)glutathione in the chloroplast. 2-bromoacetaldehyde:glutathione S-(formylmethyl)transferase, encoded by ATAre_1_2G45780. Imported from aragem model, gpr from Uniprot
- Glutathione + H+, proton + 2-Bromoacetaldehyde → Hydrobromic acid + S-(Formylmethyl)glutathione in the chloroplast. 2-bromoacetaldehyde:glutathione S-(formylmethyl)transferase, encoded by ATAre_1_3G50080. Imported from aragem model, gpr from Uniprot
- NADPH + O2, oxygen + H+, proton + 1,2-Dibromoethane → H2O, water + NADP+ + Hydrobromic acid + 2-Bromoacetaldehyde in the chloroplast. 1,2-dibromoethane,NADPH:oxygen oxidoreductase (RH-hydroxylating or -epoxidizing), encoded by ATAre_1_3G48200. Imported from aragem model, gpr from Uniprot
- Glutathione + H+, proton + 1,2-Dibromoethane → 2 Hydrobromic acid + Glutathione episulfonium ion in the chloroplast. 1,2-dibromoethane:glutathione ethylenetransferase (episulfonium-forming), encoded by ATAre_1_2G45780. Imported from aragem model, gpr from Uniprot
- Glutathione + H+, proton + 1,2-Dibromoethane → 2 Hydrobromic acid + Glutathione episulfonium ion in the chloroplast. 1,2-dibromoethane:glutathione ethylenetransferase (episulfonium-forming), encoded by ATAre_1_3G50080. Imported from aragem model, gpr from Uniprot
- Glutathione + H+, proton + Aflatoxin B1-exo-8,9-epoxide → Aflatoxin B1exo-8,9-epoxide-GSH in the chloroplast. glutathione-S-transferase, encoded by ATAre_1_2G45780. Imported from aragem model, gpr from Uniprot
- Glutathione + H+, proton + Aflatoxin B1-exo-8,9-epoxide → Aflatoxin B1exo-8,9-epoxide-GSH in the chloroplast. glutathione-S-transferase, encoded by ATAre_1_3G50080. Imported from aragem model, gpr from Uniprot